YL45 (AGStecher/OMM12-Resource): L-leucine degradation I
Organism: Turicimonas muris
7 reactions and 3 genes.

- 2-Oxoglutarate + L-Leucine <=> L-Glutamate + 4MOP in the cytosol. L-Leucine:2-oxoglutarate aminotransferase (EC 2.6.1.42), encoded by QQQ97369_1.
- 2-Oxoglutarate + L-Valine <=> L-Glutamate + 3-Methyl-2-oxobutanoate in the cytosol. L-Valine:2-oxoglutarate aminotransferase (EC 2.6.1.42), encoded by QQQ97369_1.
- 2-Oxoglutarate + L-Isoleucine <=> L-Glutamate + 3MOP in the cytosol. L-Isoleucine:2-oxoglutarate aminotransferase (EC 2.6.1.42), encoded by QQQ97369_1.
- NAD + CoA + 3MOP => CO2 + NADH + 2-Methylbutyryl-CoA in the cytosol. (S)-3-methyl-2-oxopentanoate:NAD+ 2-oxidoreductase (CoA-methylbutanoylating) (EC 1.2.1.25), encoded by QQQ96653_1.
- NAD + CoA + 3-Methyl-2-oxobutanoate => CO2 + NADH + Isobutyryl-CoA in the cytosol. 3-methyl-2-oxobutanoate:NAD+ oxidoreductase (CoA-mehtylpropanoylating) (EC 1.2.1.25), encoded by QQQ96653_1.
- NAD + CoA + 4MOP => CO2 + NADH + Isovaleryl-CoA in the cytosol. 4-methyl-2-oxopentanoate:NAD+ oxidoreductase (CoA-mehtylpropanoylating) (EC 1.2.1.25), encoded by QQQ96653_1.
- ATP + H2CO3 + Dimethylacryloyl-CoA => Phosphate + H+ + ADP + 3-Methylglutaconyl-CoA in the cytosol. 3-Methylcrotonoyl-CoA:carbon-dioxide ligase (ADP-forming) (EC 6.4.1.4), encoded by QQQ97462_1.

Genes: QQQ97369_1, QQQ96653_1, QQQ97462_1